KBase model GCF_000230695.2: Vitamin B6 metabolism
Organism: Rhodanobacter denitrificans
8 reactions and 6 genes.
The model file names no subsystems; reactions are grouped by the subsystem or pathway that their identifiers have in BiGG, VMH, KEGG or MetaCyc, so a group may be only a fragment of its pathway.

1. pyridoxine 5'-phosphate synthase, EC 2.6.99.2
   1-deoxy-D-xylulose5-phosphate + 3-Amino-2-oxopropyl phosphate => 2 H2O + Phosphate + H+ + Pyridoxine phosphate  (cytosol)
   Genes: R2APBS1_RS00050

2. Pyridoxine 5-phosphate:oxygen oxidoreductase (deaminating), EC 1.4.3.5
   O2 + Pyridoxine phosphate => Pyridoxal phosphate + H2O2  (cytosol)
   Genes: R2APBS1_RS04110

3. D-erythrose 4-phosphate:NAD+ oxidoreductase, EC 1.2.1.72
   H2O + NAD + D-Erythrose4-phosphate => NADH + 2 H+ + 4-Phosphoerythronate  (cytosol)
   Genes: R2APBS1_RS02655

4. Pyridoxamine-5'-phosphate:oxygen oxidoreductase (deaminating), EC 1.4.3.5
   H2O + O2 + Pyridoxamine phosphate => NH3 + Pyridoxal phosphate + H2O2  (cytosol)
   Genes: R2APBS1_RS04110

5. NAD-dependent threonine 4-phosphate dehydrogenase, EC 1.1.1.262
   NAD + 4-(Phosphonooxy)-threonine <=> NADH + H+ + 2-Amino-3-oxo-4-phosphonooxybutyrate  (cytosol)
   Genes: R2APBS1_RS15805

6. O-Phospho-4-hydroxy-L-threonine phospho-lyase (adding water), EC 4.2.3.1
   H2O + 4-(Phosphonooxy)-threonine => Phosphate + 4-Hydroxy-L-threonine  (cytosol)
   Genes: R2APBS1_RS17725

7. O-Phospho-4-hydroxy-L-threonine:2-oxoglutarate aminotransferase, EC 2.6.1.52
   2-Oxoglutarate + 4-(Phosphonooxy)-threonine <=> L-Glutamate + 2-Oxo-3-hydroxy-4-phosphobutanoate  (cytosol)
   Genes: R2APBS1_RS07925

8. Pyridoxal 5-phosphate synthase
   L-Glutamine + Glyceraldehyde3-phosphate + D-Ribulose5-phosphate => 3 H2O + Phosphate + Pyridoxal phosphate + L-Glutamate + H+  (cytosol)